A KEGG organism pathway
Organism: Iamia sp. SCSIO 61187 (Prokaryotes > Bacteria > Actinomycetota > Iamia)
The steps and any description are KEGG's general ones. This genome's genes are matched to them by orthology.

## Reaction sequence 1
1) Pyruvate => (S)-2-Acetolactate. (S)-2-Acetolactate + CO2 <=> 2 Pyruvate (R00226, EC 2.2.1.6). Catalysed by acetolactate synthase I/II/III large subunit: HC251_20300, HC251_24530; acetolactate synthase I/III small subunit: ilvN (HC251_20295).
2) (S)-2-Acetolactate <=> 3-Hydroxy-3-methyl-2-oxobutanoic acid (R05071, EC 1.1.1.86). Catalysed by ketol-acid reductoisomerase: ilvC (HC251_20290).
3) 3-Hydroxy-3-methyl-2-oxobutanoic acid => (R)-2,3-Dihydroxy-3-methylbutanoate. (R)-2,3-Dihydroxy-3-methylbutanoate + NADP+ <=> 3-Hydroxy-3-methyl-2-oxobutanoic acid + NADPH + H+ (R04440, EC 1.1.1.86). Catalysed by ketol-acid reductoisomerase: ilvC.
Alternative to steps 2-3: (S)-2-Acetolactate => (R)-2,3-Dihydroxy-3-methylbutanoate. (R)-2,3-Dihydroxy-3-methylbutanoate + NADP+ <=> (S)-2-Acetolactate + NADPH + H+ (R04439, EC 1.1.1.86). Catalysed by ketol-acid reductoisomerase: ilvC.
4) (R)-2,3-Dihydroxy-3-methylbutanoate => 3-Methyl-2-oxobutanoic acid. (R)-2,3-Dihydroxy-3-methylbutanoate <=> 3-Methyl-2-oxobutanoic acid + H2O (R04441, EC 4.2.1.9). Catalysed by dihydroxy-acid dehydratase: ilvD (HC251_09940).
5) 3-Methyl-2-oxobutanoic acid <=> L-Valine. L-Valine + 2-Oxoglutarate <=> 3-Methyl-2-oxobutanoic acid + L-Glutamate (R01214, EC 2.6.1.42). Catalysed by branched-chain amino acid aminotransferase: HC251_08285, HC251_20120.
6) New starting compound: 2-Oxobutanoate => (S)-2-Aceto-2-hydroxybutanoate. Pyruvate + 2-Oxobutanoate <=> (S)-2-Aceto-2-hydroxybutanoate + CO2 (R08648, EC 2.2.1.6). Catalysed by acetolactate synthase I/II/III large subunit: HC251_20300, HC251_24530; acetolactate synthase I/III small subunit: ilvN.
7) (S)-2-Aceto-2-hydroxybutanoate <=> (R)-3-Hydroxy-3-methyl-2-oxopentanoate (R05069, EC 1.1.1.86). Catalysed by ketol-acid reductoisomerase: ilvC.
8) (R)-3-Hydroxy-3-methyl-2-oxopentanoate => (R)-2,3-Dihydroxy-3-methylpentanoate. (R)-2,3-Dihydroxy-3-methylpentanoate + NADP+ <=> (R)-3-Hydroxy-3-methyl-2-oxopentanoate + NADPH + H+ (R05068, EC 1.1.1.86). Catalysed by ketol-acid reductoisomerase: ilvC.
9) (R)-2,3-Dihydroxy-3-methylpentanoate => (S)-3-Methyl-2-oxopentanoic acid. (R)-2,3-Dihydroxy-3-methylpentanoate <=> (S)-3-Methyl-2-oxopentanoic acid + H2O (R05070, EC 4.2.1.9). Catalysed by dihydroxy-acid dehydratase: ilvD.
10) (S)-3-Methyl-2-oxopentanoic acid <=> L-Isoleucine. L-Isoleucine + 2-Oxoglutarate <=> (S)-3-Methyl-2-oxopentanoic acid + L-Glutamate (R02199, EC 2.6.1.42). Catalysed by branched-chain amino acid aminotransferase: HC251_08285, HC251_20120.

## Reaction sequence 2
1) L-Aspartate => 4-Phospho-L-aspartate. ATP + L-Aspartate <=> ADP + 4-Phospho-L-aspartate (R00480, EC 2.7.2.4). Catalysed by aspartate kinase: HC251_22810.
2) 4-Phospho-L-aspartate => L-Aspartate 4-semialdehyde. L-Aspartate 4-semialdehyde + Orthophosphate + NADP+ <=> 4-Phospho-L-aspartate + NADPH + H+ (R02291, EC 1.2.1.11). Catalysed by aspartate-semialdehyde dehydrogenase: HC251_22815.
3) L-Aspartate 4-semialdehyde => (2S,4S)-4-Hydroxy-2,3,4,5-tetrahydrodipicolinate. L-Aspartate 4-semialdehyde + Pyruvate <=> (2S,4S)-4-Hydroxy-2,3,4,5-tetrahydrodipicolinate + H2O (R10147, EC 4.3.3.7). Catalysed by 4-hydroxy-tetrahydrodipicolinate synthase: dapA (HC251_13170).
4) (2S,4S)-4-Hydroxy-2,3,4,5-tetrahydrodipicolinate => 2,3,4,5-Tetrahydrodipicolinate. 2,3,4,5-Tetrahydrodipicolinate + NAD+ + H2O <=> (2S,4S)-4-Hydroxy-2,3,4,5-tetrahydrodipicolinate + NADH + H+ (R04198, EC 1.17.1.8). Catalysed by 4-hydroxy-tetrahydrodipicolinate reductase: HC251_13200. Alternatively: 2,3,4,5-Tetrahydrodipicolinate + NADP+ + H2O <=> (2S,4S)-4-Hydroxy-2,3,4,5-tetrahydrodipicolinate + NADPH + H+ (R04199, EC 1.17.1.8). Catalysed by 4-hydroxy-tetrahydrodipicolinate reductase: HC251_13200.
5) 2,3,4,5-Tetrahydrodipicolinate => N-Succinyl-2-L-amino-6-oxoheptanedioate. Succinyl-CoA + 2,3,4,5-Tetrahydrodipicolinate + H2O <=> CoA + N-Succinyl-2-L-amino-6-oxoheptanedioate (R04365, EC 2.3.1.117). Catalysed by 2,3,4,5-tetrahydropyridine-2,6-dicarboxylate N-succinyltransferase: HC251_09725.
6) N-Succinyl-2-L-amino-6-oxoheptanedioate => N-Succinyl-LL-2,6-diaminoheptanedioate. N-Succinyl-LL-2,6-diaminoheptanedioate + 2-Oxoglutarate <=> N-Succinyl-2-L-amino-6-oxoheptanedioate + L-Glutamate (R04475, EC 2.6.1.17). Catalysed by acetylornithine/N-succinyldiaminopimelate aminotransferase: HC251_11800; N-succinyldiaminopimelate aminotransferase: HC251_02445.
7) N-Succinyl-LL-2,6-diaminoheptanedioate => LL-2,6-Diaminoheptanedioate. N-Succinyl-LL-2,6-diaminoheptanedioate + H2O <=> Succinate + LL-2,6-Diaminoheptanedioate (R02734, EC 3.5.1.18). Catalysed by succinyl-diaminopimelate desuccinylase: HC251_09730.
8) LL-2,6-Diaminoheptanedioate <=> meso-2,6-Diaminoheptanedioate (R02735, EC 5.1.1.7). Catalysed by diaminopimelate epimerase: dapF (HC251_09685).
9) meso-2,6-Diaminoheptanedioate => L-Lysine. meso-2,6-Diaminoheptanedioate <=> L-Lysine + CO2 (R00451, EC 4.1.1.20). Catalysed by diaminopimelate decarboxylase: lysA (HC251_03285).

## Reaction sequence 3
1) 5-Phospho-alpha-D-ribose 1-diphosphate => 1-(5-Phospho-D-ribosyl)-ATP. 1-(5-Phospho-D-ribosyl)-ATP + Diphosphate <=> ATP + 5-Phospho-alpha-D-ribose 1-diphosphate (R01071, EC 2.4.2.17). Catalysed by ATP phosphoribosyltransferase: hisG (HC251_23885); ATP phosphoribosyltransferase regulatory subunit: HC251_23890.
2) 1-(5-Phospho-D-ribosyl)-ATP => Phosphoribosyl-AMP. 1-(5-Phospho-D-ribosyl)-ATP + H2O <=> Phosphoribosyl-AMP + Diphosphate (R04035, EC 3.6.1.31). Catalysed by phosphoribosyl-ATP pyrophosphohydrolase: HC251_21075.
3) Phosphoribosyl-AMP => 5-(5-Phospho-D-ribosylaminoformimino)-1-(5-phosphoribosyl)-imidazole-4-carboxamide. Phosphoribosyl-AMP + H2O <=> 5-(5-Phospho-D-ribosylaminoformimino)-1-(5-phosphoribosyl)-imidazole-4-carboxamide (R04037, EC 3.5.4.19). Catalysed by phosphoribosyl-AMP cyclohydrolase: hisI (HC251_13560).
4) 5-(5-Phospho-D-ribosylaminoformimino)-1-(5-phosphoribosyl)-imidazole-4-carboxamide <=> N-(5'-Phospho-D-1'-ribulosylformimino)-5-amino-1-(5''-phospho-D-ribosyl)-4-imidazolecarboxamide (R04640, EC 5.3.1.16). Catalysed by phosphoribosylformimino-5-aminoimidazole carboxamide ribotide isomerase: hisA (HC251_13600).
5) N-(5'-Phospho-D-1'-ribulosylformimino)-5-amino-1-(5''-phospho-D-ribosyl)-4-imidazolecarboxamide => D-erythro-1-(Imidazol-4-yl)glycerol 3-phosphate. N-(5'-Phospho-D-1'-ribulosylformimino)-5-amino-1-(5''-phospho-D-ribosyl)-4-imidazolecarboxamide + L-Glutamine <=> D-erythro-1-(Imidazol-4-yl)glycerol 3-phosphate + 1-(5'-Phosphoribosyl)-5-amino-4-imidazolecarboxamide + L-Glutamate (R04558, EC 4.3.2.10). Catalysed by imidazole glycerol-phosphate synthase subunit HisF: hisF (HC251_13575); imidazole glycerol-phosphate synthase subunit HisH: hisH (HC251_13605).
6) D-erythro-1-(Imidazol-4-yl)glycerol 3-phosphate => 3-(Imidazol-4-yl)-2-oxopropyl phosphate. D-erythro-1-(Imidazol-4-yl)glycerol 3-phosphate <=> 3-(Imidazol-4-yl)-2-oxopropyl phosphate + H2O (R03457, EC 4.2.1.19). Catalysed by imidazoleglycerol-phosphate dehydratase: hisB (HC251_13610).
7) 3-(Imidazol-4-yl)-2-oxopropyl phosphate => L-Histidinol phosphate. L-Histidinol phosphate + 2-Oxoglutarate <=> 3-(Imidazol-4-yl)-2-oxopropyl phosphate + L-Glutamate (R03243, EC 2.6.1.9). Catalysed by histidinol-phosphate aminotransferase: hisC (HC251_13615).
8) L-Histidinol phosphate => L-Histidinol. L-Histidinol phosphate + H2O <=> L-Histidinol + Orthophosphate (R03013, EC 3.1.3.15). Catalysed by histidinol-phosphatase: HC251_00075.
9) L-Histidinol => L-Histidinal. L-Histidinol + NAD+ <=> L-Histidinal + NADH + H+ (R03012, EC 1.1.1.23). Catalysed by histidinol dehydrogenase: hisD (HC251_13620).
10) L-Histidinal => L-Histidine. L-Histidinal + H2O + NAD+ <=> L-Histidine + NADH + H+ (R01163, EC 1.1.1.23). Catalysed by histidinol dehydrogenase: hisD.

## Reaction sequence 4
1) Glycerone phosphate <=> D-Glyceraldehyde 3-phosphate. D-Glyceraldehyde 3-phosphate <=> Glycerone phosphate (R01015, EC 5.3.1.1). Catalysed by triosephosphate isomerase (TIM): HC251_13070.
2) D-Glyceraldehyde 3-phosphate <=> 3-Phospho-D-glyceroyl phosphate. D-Glyceraldehyde 3-phosphate + Orthophosphate + NAD+ <=> 3-Phospho-D-glyceroyl phosphate + NADH + H+ (R01061, EC 1.2.1.12, 1.2.1.59). Catalysed by glyceraldehyde 3-phosphate dehydrogenase (phosphorylating): gap (HC251_13080); glyceraldehyde-3-phosphate dehydrogenase (NAD(P)+) (phosphorylating): HC251_18695. Alternatively: D-Glyceraldehyde 3-phosphate + Orthophosphate + NADP+ <=> 3-Phospho-D-glyceroyl phosphate + NADPH + H+ (R01063, EC 1.2.1.59). Catalysed by glyceraldehyde-3-phosphate dehydrogenase (NAD(P)+) (phosphorylating): HC251_18695.
3) 3-Phospho-D-glyceroyl phosphate <=> 3-Phospho-D-glycerate. ATP + 3-Phospho-D-glycerate <=> ADP + 3-Phospho-D-glyceroyl phosphate (R01512, EC 2.7.2.3). Catalysed by phosphoglycerate kinase: HC251_13075.
4) 3-Phospho-D-glycerate <=> 2-Phospho-D-glycerate. 2-Phospho-D-glycerate <=> 3-Phospho-D-glycerate (R01518, EC 5.4.2.11). Catalysed by 2,3-bisphosphoglycerate-dependent phosphoglycerate mutase: HC251_01275; 2,3-bisphosphoglycerate-dependent phosphoglycerate mutase: HC251_22085.
5) 2-Phospho-D-glycerate <=> Phosphoenolpyruvate. 2-Phospho-D-glycerate <=> Phosphoenolpyruvate + H2O (R00658, EC 4.2.1.11). Catalysed by enolase 1/2/3: eno (HC251_06485).
6) Phosphoenolpyruvate => Pyruvate. ATP + Pyruvate <=> ADP + Phosphoenolpyruvate (R00200, EC 2.7.1.40). Catalysed by pyruvate kinase: pyk (HC251_06160).

## Reaction sequence 5
1) Chorismate => Anthranilate. Chorismate + Ammonia <=> Anthranilate + Pyruvate + H2O (R00985, EC 4.1.3.27). Catalysed by anthranilate synthase component I: HC251_13555; anthranilate synthase component II: HC251_00440. Alternatively: Chorismate + L-Glutamine <=> Anthranilate + Pyruvate + L-Glutamate (R00986, EC 4.1.3.27). Catalysed by anthranilate synthase component I: HC251_13555; anthranilate synthase component II: HC251_00440.
2) Anthranilate => N-(5-Phospho-D-ribosyl)anthranilate. N-(5-Phospho-D-ribosyl)anthranilate + Diphosphate <=> Anthranilate + 5-Phospho-alpha-D-ribose 1-diphosphate (R01073, EC 2.4.2.18). Catalysed by anthranilate phosphoribosyltransferase: trpD (HC251_15755).
3) N-(5-Phospho-D-ribosyl)anthranilate <=> 1-(2-Carboxyphenylamino)-1-deoxy-D-ribulose 5-phosphate (R03509, EC 5.3.1.24). Catalysed by phosphoribosylanthranilate isomerase: HC251_13530.
4) 1-(2-Carboxyphenylamino)-1-deoxy-D-ribulose 5-phosphate => Indoleglycerol phosphate. 1-(2-Carboxyphenylamino)-1-deoxy-D-ribulose 5-phosphate <=> Indoleglycerol phosphate + CO2 + H2O (R03508, EC 4.1.1.48). Catalysed by indole-3-glycerol phosphate synthase: trpC (HC251_13535).
5) Indoleglycerol phosphate => L-Tryptophan. L-Serine + Indoleglycerol phosphate <=> L-Tryptophan + D-Glyceraldehyde 3-phosphate + H2O (R02722, EC 4.2.1.20). Catalysed by tryptophan synthase alpha chain: trpA (HC251_13520); tryptophan synthase beta chain: trpB (HC251_13525).

## Reaction sequence 6
1) L-Glutamate => N-Acetyl-L-glutamate. Acetyl-CoA + L-Glutamate <=> CoA + N-Acetyl-L-glutamate (R00259, EC 2.3.1.1). Catalysed by glutamate N-acetyltransferase / amino-acid N-acetyltransferase: argJ (HC251_11815); N-acetylglutamate synthase: HC251_13595.
2) N-Acetyl-L-glutamate => N-Acetyl-L-glutamate 5-phosphate. ATP + N-Acetyl-L-glutamate <=> ADP + N-Acetyl-L-glutamate 5-phosphate (R02649, EC 2.7.2.8). Catalysed by acetylglutamate kinase: argB (HC251_11805).
3) N-Acetyl-L-glutamate 5-phosphate => N-Acetyl-L-glutamate 5-semialdehyde. N-Acetyl-L-glutamate 5-semialdehyde + Orthophosphate + NADP+ <=> N-Acetyl-L-glutamate 5-phosphate + NADPH + H+ (R03443, EC 1.2.1.38). Catalysed by N-acetyl-gamma-glutamyl-phosphate reductase: HC251_11820.
4) N-Acetyl-L-glutamate 5-semialdehyde => N-Acetylornithine. N-Acetylornithine + 2-Oxoglutarate <=> N-Acetyl-L-glutamate 5-semialdehyde + L-Glutamate (R02283, EC 2.6.1.11). Catalysed by acetylornithine/N-succinyldiaminopimelate aminotransferase: HC251_11800.
5) N-Acetylornithine => L-Ornithine. N-Acetylornithine + H2O <=> Acetate + L-Ornithine (R00669, EC 3.5.1.16). Catalysed by acetylornithine deacetylase: HC251_18195. Alternatively: N-Acetylornithine + L-Glutamate <=> L-Ornithine + N-Acetyl-L-glutamate (R02282, EC 2.3.1.35). Catalysed by glutamate N-acetyltransferase / amino-acid N-acetyltransferase: argJ.

## Reaction sequence 7
1) L-Aspartate => 4-Phospho-L-aspartate. Reaction R00480 (HC251_22810), as in step 1 of reaction sequence 2.
2) 4-Phospho-L-aspartate => L-Aspartate 4-semialdehyde. Reaction R02291 (HC251_22815), as in step 2 of reaction sequence 2.
3) L-Aspartate 4-semialdehyde => L-Homoserine. L-Homoserine + NAD+ <=> L-Aspartate 4-semialdehyde + NADH + H+ (R01773, EC 1.1.1.3). Catalysed by homoserine dehydrogenase: HC251_03600. Alternatively: L-Homoserine + NADP+ <=> L-Aspartate 4-semialdehyde + NADPH + H+ (R01775, EC 1.1.1.3). Catalysed by homoserine dehydrogenase: HC251_03600.
4) L-Homoserine => O-Phospho-L-homoserine. ATP + L-Homoserine <=> ADP + O-Phospho-L-homoserine (R01771, EC 2.7.1.39). Catalysed by phosphoserine / homoserine phosphotransferase: thrH (HC251_05710).
5) O-Phospho-L-homoserine => L-Threonine. O-Phospho-L-homoserine + H2O <=> L-Threonine + Orthophosphate (R01466, EC 4.2.3.1). Catalysed by threonine synthase: HC251_03605.

## Reaction sequence 8
1) D-Fructose 6-phosphate + D-Glyceraldehyde 3-phosphate <=> D-Erythrose 4-phosphate + D-Xylulose 5-phosphate (R01067, EC 2.2.1.1). Catalysed by transketolase: tkt (HC251_10895).
2) D-Erythrose 4-phosphate + D-Fructose 6-phosphate <=> Sedoheptulose 7-phosphate + D-Glyceraldehyde 3-phosphate. Sedoheptulose 7-phosphate + D-Glyceraldehyde 3-phosphate <=> D-Erythrose 4-phosphate + D-Fructose 6-phosphate (R08575, EC 2.2.1.2). Catalysed by transaldolase: tal (HC251_10890).
3) Sedoheptulose 7-phosphate + D-Glyceraldehyde 3-phosphate <=> D-Ribose 5-phosphate + D-Xylulose 5-phosphate (R01641, EC 2.2.1.1). Catalysed by transketolase: tkt.
4) D-Xylulose 5-phosphate <=> D-Ribulose 5-phosphate. D-Ribulose 5-phosphate <=> D-Xylulose 5-phosphate (R01529, EC 5.1.3.1). Catalysed by ribulose-phosphate 3-epimerase: rpe (HC251_15265).
5) D-Ribulose 5-phosphate <=> D-Ribose 5-phosphate. D-Ribose 5-phosphate <=> D-Ribulose 5-phosphate (R01056, EC 5.3.1.6). Catalysed by ribose 5-phosphate isomerase B: HC251_05945, rpiB (HC251_20620).

## Reaction sequence 9
1) 3-Phospho-D-glycerate <=> 3-Phosphonooxypyruvate. 3-Phospho-D-glycerate + NAD+ <=> 3-Phosphonooxypyruvate + NADH + H+ (R01513, EC 1.1.1.95). Catalysed by D-3-phosphoglycerate dehydrogenase / 2-oxoglutarate reductase: HC251_20220.
2) 3-Phosphonooxypyruvate <=> O-Phospho-L-serine. O-Phospho-L-serine + 2-Oxoglutarate <=> 3-Phosphonooxypyruvate + L-Glutamate (R04173, EC 2.6.1.52). Catalysed by phosphoserine aminotransferase: HC251_20240.
3) O-Phospho-L-serine => L-Serine. O-Phospho-L-serine + H2O <=> L-Serine + Orthophosphate (R00582, EC 3.1.3.3). Catalysed by phosphoserine / homoserine phosphotransferase: thrH.

## Reaction sequence 10
1) Oxaloacetate + Acetyl-CoA => Citrate. Citrate + CoA <=> Acetyl-CoA + H2O + Oxaloacetate (R00351, EC 2.3.3.1). Catalysed by citrate synthase: HC251_15055, HC251_23425.
2) Citrate => Isocitrate. Citrate <=> cis-Aconitate + H2O (R01325, EC 4.2.1.3). Catalysed by aconitate hydratase A / 2-methylisocitrate dehydratase: acnA (HC251_08330). Then: Isocitrate <=> cis-Aconitate + H2O (R01900, EC 4.2.1.3). Catalysed by aconitate hydratase A / 2-methylisocitrate dehydratase: acnA. Alternatively: Citrate <=> Isocitrate (R01324, EC 4.2.1.3). Catalysed by aconitate hydratase A / 2-methylisocitrate dehydratase: acnA.
3) Isocitrate => 2-Oxoglutarate. Isocitrate + NADP+ <=> Oxalosuccinate + NADPH + H+ (R01899, EC 1.1.1.42). Catalysed by isocitrate dehydrogenase: HC251_01795. Then: Oxalosuccinate <=> 2-Oxoglutarate + CO2 (R00268, EC 1.1.1.42). Catalysed by isocitrate dehydrogenase: HC251_01795. Alternatively: Isocitrate + NADP+ <=> 2-Oxoglutarate + CO2 + NADPH + H+ (R00267, EC 1.1.1.42). Catalysed by isocitrate dehydrogenase: HC251_01795.

## Reaction sequence 11
1) L-Glutamate => L-Glutamyl 5-phosphate. ATP + L-Glutamate <=> ADP + L-Glutamyl 5-phosphate (R00239, EC 2.7.2.11). Catalysed by glutamate 5-kinase: proB (HC251_08865).
2) L-Glutamyl 5-phosphate => L-Glutamate 5-semialdehyde. L-Glutamate 5-semialdehyde + Orthophosphate + NADP+ <=> L-Glutamyl 5-phosphate + NADPH + H+ (R03313, EC 1.2.1.41). Catalysed by glutamate-5-semialdehyde dehydrogenase: HC251_14330.
3) L-Glutamate 5-semialdehyde => (S)-1-Pyrroline-5-carboxylate. L-Glutamate 5-semialdehyde <=> (S)-1-Pyrroline-5-carboxylate + H2O (R03314). Non-enzymatic.
4) (S)-1-Pyrroline-5-carboxylate => L-Proline. L-Proline + NADP+ <=> (S)-1-Pyrroline-5-carboxylate + NADPH + H+ (R01251, EC 1.5.1.2). Catalysed by pyrroline-5-carboxylate reductase: proC (HC251_22050).

## Reaction sequence 12
1) Carbamoyl phosphate + L-Ornithine => L-Citrulline. Carbamoyl phosphate + L-Ornithine <=> Orthophosphate + L-Citrulline (R01398, EC 2.1.3.3). Catalysed by ornithine carbamoyltransferase: argF (HC251_11795).
2) L-Citrulline + L-Aspartate => N-(L-Arginino)succinate. ATP + L-Citrulline + L-Aspartate <=> AMP + Diphosphate + N-(L-Arginino)succinate (R01954, EC 6.3.4.5). Catalysed by argininosuccinate synthase: HC251_11785.
3) N-(L-Arginino)succinate => L-Arginine + Fumarate. N-(L-Arginino)succinate <=> Fumarate + L-Arginine (R01086, EC 4.3.2.1). Catalysed by argininosuccinate lyase: argH (HC251_11780).

## Reaction sequence 13
1) L-Serine + L-Homocysteine => L-Cystathionine. L-Serine + L-Homocysteine <=> L-Cystathionine + H2O (R01290, EC 4.2.1.22). Catalysed by cystathionine beta-synthase: HC251_15950.
2) L-Cystathionine => L-Cysteine. L-Cystathionine + H2O <=> L-Cysteine + Ammonia + 2-Oxobutanoate (R01001, EC 4.4.1.1). Catalysed by cystathionine gamma-lyase: HC251_07005.

## Reaction sequence 14 (genes listed for only part of it)
1) L-Aspartate => 4-Phospho-L-aspartate. Reaction R00480 (HC251_22810), as in step 1 of reaction sequence 2.
2) 4-Phospho-L-aspartate => L-Aspartate 4-semialdehyde. Reaction R02291 (HC251_22815), as in step 2 of reaction sequence 2.
3) L-Aspartate 4-semialdehyde => L-Homoserine. Reaction R01773 (HC251_03600), as in step 3 of reaction sequence 7. Alternatively: Reaction R01775 (HC251_03600), as in step 3 of reaction sequence 7.
4) L-Homoserine => O-Succinyl-L-homoserine. Succinyl-CoA + L-Homoserine <=> CoA + O-Succinyl-L-homoserine (R01777, EC 2.3.1.46). Catalysed by homoserine O-acetyltransferase/O-succinyltransferase: HC251_07000.
5) O-Succinyl-L-homoserine => L-Cystathionine. O-Succinyl-L-homoserine + L-Cysteine <=> L-Cystathionine + Succinate (R03260, EC 2.5.1.48). Catalysed by cystathionine gamma-synthase: HC251_15955.
6) From the product of step 3: L-Homoserine => O-Phospho-L-homoserine. Reaction R01771 (thrH), as in step 4 of reaction sequence 7.
7) O-Phospho-L-homoserine => L-Cystathionine. Reaction R13363. No gene is listed for this step.
8) L-Cystathionine => L-Homocysteine. Reaction R01286. No gene is listed for this step.
9) L-Homocysteine => L-Methionine. 5-Methyltetrahydrofolate + L-Homocysteine <=> Tetrahydrofolate + L-Methionine (R00946, EC 2.1.1.13). Catalysed by 5-methyltetrahydrofolate--homocysteine methyltransferase: metH (HC251_07940).

## Reaction sequence 15 (genes listed for only part of it)
1) Phosphoenolpyruvate + D-Erythrose 4-phosphate => 2-Dehydro-3-deoxy-D-arabino-heptonate 7-phosphate. Phosphoenolpyruvate + D-Erythrose 4-phosphate + H2O <=> 2-Dehydro-3-deoxy-D-arabino-heptonate 7-phosphate + Orthophosphate (R01826, EC 2.5.1.54). Catalysed by 3-deoxy-7-phosphoheptulonate synthase: HC251_14260.
2) 2-Dehydro-3-deoxy-D-arabino-heptonate 7-phosphate => 3-Dehydroquinate. Reaction R03083. No gene is listed for this step.
3) 3-Dehydroquinate => 3-Dehydroshikimate. 3-Dehydroquinate <=> 3-Dehydroshikimate + H2O (R03084, EC 4.2.1.10). Catalysed by 3-dehydroquinate dehydratase II: HC251_12105.
4) 3-Dehydroshikimate => Shikimate. Shikimate + NADP+ <=> 3-Dehydroshikimate + NADPH + H+ (R02413, EC 1.1.1.25). Catalysed by shikimate dehydrogenase: aroE (HC251_13730).
5) Shikimate => Shikimate 3-phosphate. ATP + Shikimate <=> ADP + Shikimate 3-phosphate (R02412, EC 2.7.1.71). Catalysed by shikimate kinase: HC251_05180, HC251_12115.
6) Shikimate 3-phosphate => 5-O-(1-Carboxyvinyl)-3-phosphoshikimate. Phosphoenolpyruvate + Shikimate 3-phosphate <=> Orthophosphate + 5-O-(1-Carboxyvinyl)-3-phosphoshikimate (R03460, EC 2.5.1.19). Catalysed by 3-phosphoshikimate 1-carboxyvinyltransferase: aroA (HC251_10660).
7) 5-O-(1-Carboxyvinyl)-3-phosphoshikimate => Chorismate. 5-O-(1-Carboxyvinyl)-3-phosphoshikimate <=> Chorismate + Orthophosphate (R01714, EC 4.2.3.5). Catalysed by chorismate synthase: aroC (HC251_12120).

## Reaction sequence 16
1) Chorismate <=> Prephenate (R01715, EC 5.4.99.5). Catalysed by chorismate mutase: aroH (HC251_10655); chorismate mutase / prephenate dehydratase: HC251_09695, pheA (HC251_09700).
2) Prephenate => Phenylpyruvate. Prephenate <=> Phenylpyruvate + H2O + CO2 (R01373, EC 4.2.1.51). Catalysed by chorismate mutase / prephenate dehydratase: HC251_09695, pheA.
3) Phenylpyruvate => L-Phenylalanine. L-Phenylalanine + 2-Oxoglutarate <=> Phenylpyruvate + L-Glutamate (R00694, EC 2.6.1.1, 2.6.1.9). Catalysed by aspartate aminotransferase: HC251_20235; histidinol-phosphate aminotransferase: hisC.

## Reaction sequence 17
1) Chorismate => Prephenate. Reaction R01715 (aroH, HC251_09695, pheA), as in step 1 of reaction sequence 16.
2) Prephenate => 3-(4-Hydroxyphenyl)pyruvate. Prephenate + NAD+ <=> 3-(4-Hydroxyphenyl)pyruvate + CO2 + NADH + H+ (R01728, EC 1.3.1.12). Catalysed by prephenate dehydrogenase: HC251_09705.
3) 3-(4-Hydroxyphenyl)pyruvate => L-Tyrosine. L-Tyrosine + 2-Oxoglutarate <=> 3-(4-Hydroxyphenyl)pyruvate + L-Glutamate (R00734, EC 2.6.1.1, 2.6.1.9). Catalysed by aspartate aminotransferase: HC251_20235; histidinol-phosphate aminotransferase: hisC.

## Further reactions
N-Acetyl-L-citrulline => L-Citrulline. N-Acetyl-L-citrulline + H2O <=> Acetate + L-Citrulline (R09107, EC 3.5.1.16). Catalysed by acetylornithine deacetylase: HC251_18195.
L-Threonine => 2-Oxobutanoate. L-Threonine <=> 2-Oxobutanoate + Ammonia (R00996, EC 4.3.1.19). Catalysed by threonine dehydratase: HC251_03560.
L-Methionine => S-Adenosyl-L-methionine. Orthophosphate + Diphosphate + S-Adenosyl-L-methionine <=> ATP + L-Methionine + H2O (R00177, EC 2.5.1.6). Catalysed by S-adenosylmethionine synthetase: HC251_11985.
D-Fructose 6-phosphate <=> D-Fructose 1,6-bisphosphate. ATP + D-Fructose 6-phosphate <=> ADP + D-Fructose 1,6-bisphosphate (R00756, EC 2.7.1.11). Catalysed by ATP-dependent phosphofructokinase / diphosphate-dependent phosphofructokinase: HC251_10240.
D-Fructose 1,6-bisphosphate <=> D-Glyceraldehyde 3-phosphate. D-Fructose 1,6-bisphosphate <=> Glycerone phosphate + D-Glyceraldehyde 3-phosphate (R01068, EC 4.1.2.13). Catalysed by fructose-bisphosphate aldolase, class I: HC251_12425.
(R)-2-Methylmalate => 2-Methylmaleate. (R)-2-Methylmalate <=> 2-Methylmaleate + H2O (R03896, EC 4.2.1.35). Catalysed by 3-isopropylmalate/(R)-2-methylmalate dehydratase large subunit: leuC (HC251_20195).
2-Methylmaleate => D-erythro-3-Methylmalate. 2-Methylmaleate + H2O <=> D-erythro-3-Methylmalate (R03898, EC 4.2.1.35). Catalysed by 3-isopropylmalate/(R)-2-methylmalate dehydratase large subunit: leuC.
D-erythro-3-Methylmalate => 2-Oxobutanoate. 2-Oxobutanoate + CO2 + NADH + H+ <=> D-erythro-3-Methylmalate + NAD+ (R00994, EC 1.1.1.85). Catalysed by 3-isopropylmalate dehydrogenase: HC251_20125.
L-Arogenate => L-Phenylalanine. L-Arogenate <=> L-Phenylalanine + H2O + CO2 (R00691, EC 4.2.1.51). Catalysed by chorismate mutase / prephenate dehydratase: HC251_09695, pheA.
D-Ribose 5-phosphate => 5-Phospho-alpha-D-ribose 1-diphosphate. ATP + D-Ribose 5-phosphate <=> AMP + 5-Phospho-alpha-D-ribose 1-diphosphate (R01049, EC 2.7.6.1). Catalysed by ribose-phosphate pyrophosphokinase: HC251_06400.
3-Methyl-2-oxobutanoic acid => alpha-Isopropylmalate. alpha-Isopropylmalate + CoA <=> Acetyl-CoA + 3-Methyl-2-oxobutanoic acid + H2O (R01213, EC 2.3.3.13). Catalysed by 2-isopropylmalate synthase: leuA (HC251_02575), HC251_20115.
alpha-Isopropylmalate => (2R,3S)-3-Isopropylmalate. (2R,3S)-3-Isopropylmalate <=> alpha-Isopropylmalate (R10170, EC 4.2.1.33). Catalysed by 3-isopropylmalate/(R)-2-methylmalate dehydratase large subunit: leuC.
(2R,3S)-3-Isopropylmalate => 4-Methyl-2-oxopentanoate. (2R,3S)-3-Isopropylmalate + NAD+ <=> 4-Methyl-2-oxopentanoate + CO2 + NADH + H+ (R10052, EC 1.1.1.85). Catalysed by 3-isopropylmalate dehydrogenase: HC251_20125.
L-Aspartate <=> Oxaloacetate. L-Aspartate + 2-Oxoglutarate <=> Oxaloacetate + L-Glutamate (R00355, EC 2.6.1.1). Catalysed by aspartate aminotransferase: HC251_20235.
L-Aspartate => L-Asparagine. ATP + L-Aspartate + L-Glutamine + H2O <=> AMP + Diphosphate + L-Asparagine + L-Glutamate (R00578, EC 6.3.5.4). Catalysed by asparagine synthase (glutamine-hydrolysing): HC251_16775.
L-Glutamate => L-Glutamine. ATP + L-Glutamate + Ammonia <=> ADP + Orthophosphate + L-Glutamine (R00253, EC 6.3.1.2). Catalysed by glutamine synthetase: HC251_10775, glnA (HC251_21305), HC251_21310, glnA (HC251_21315).
L-Glutamine => L-Glutamate. 2 L-Glutamate + NADP+ <=> L-Glutamine + 2-Oxoglutarate + NADPH + H+ (R00114, EC 1.4.1.13). Catalysed by glutamate synthase (NADPH) large chain: gltB (HC251_11695); glutamate synthase (NADPH) small chain: HC251_11690.
L-Threonine <=> Glycine. L-Threonine <=> Glycine + Acetaldehyde (R00751, EC 4.1.2.48). Catalysed by threonine aldolase: HC251_14875.
Glycine <=> L-Serine. 5,10-Methylenetetrahydrofolate + Glycine + H2O <=> Tetrahydrofolate + L-Serine (R00945, EC 2.1.2.1). Catalysed by glycine hydroxymethyltransferase: HC251_20625.
L-Serine => Pyruvate. L-Serine <=> Pyruvate + Ammonia (R00220, EC 4.3.1.19). Catalysed by threonine dehydratase: HC251_03560.
(S)-1-Pyrroline-5-carboxylate => L-Proline. L-Proline + NAD+ <=> (S)-1-Pyrroline-5-carboxylate + NADH + H+ (R01248, EC 1.5.1.2). Catalysed by pyrroline-5-carboxylate reductase: proC.
L-Phenylalanine => L-Tyrosine. Tetrahydrobiopterin + L-Phenylalanine + Oxygen <=> Dihydrobiopterin + L-Tyrosine + H2O (R01795, EC 1.14.16.1). Catalysed by phenylalanine-4-hydroxylase: HC251_16075.
L-Histidinol => L-Histidine. L-Histidinol + 2 NAD+ + H2O <=> L-Histidine + 2 NADH + 2 H+ (R01158, EC 1.1.1.23). Catalysed by histidinol dehydrogenase: hisD.
L-Leucine <=> 4-Methyl-2-oxopentanoate. L-Leucine + 2-Oxoglutarate <=> 4-Methyl-2-oxopentanoate + L-Glutamate (R01090, EC 2.6.1.42). Catalysed by branched-chain amino acid aminotransferase: HC251_08285, HC251_20120.

Name of this pathway: Biosynthesis of amino acids - Iamia sp. SCSIO 61187
KEGG pathway iam01230
Class: Pathway map

This map presents a modular architecture of the biosynthesis pathways of twenty amino acids, which may be viewed as consisting of the core part and its extensions. The core part is the KEGG module for conversion of three-carbon compounds from glyceraldehyde-3P to pyruvate, together with the pathways around serine and glycine. This KEGG module is the most conserved one in the KEGG MODULE database and is found in almost all the completely sequenced genomes. The extensions are the pathways containing the reaction modules RM001, RM033, RM032, and RM002 for biosynthesis of branched-chain amino acids (left) and basic amino acids (bottom), and the pathways for biosynthesis of histidine and aromatic amino acids (top right). It is interesting to note that the so-called essential amino acids that cannot be synthesized in human and other organisms generally appear in these extensions. Furthermore, the bottom extension of basic amino acids appears to be most divergent containing multiple pathways for lysine biosynthesis and multiple gene sets for arginine biosynthesis.

## Modules complete in this genome
Valine/isoleucine biosynthesis, pyruvate => valine / 2-oxobutanoate => isoleucine (M00019)
Serine biosynthesis, glycerate-3P => serine (M00020)
Tryptophan biosynthesis, chorismate => tryptophan (M00023)
Histidine biosynthesis, PRPP => histidine (M00026)
Ornithine biosynthesis, glutamate => ornithine (M00028)
Cysteine biosynthesis, homocysteine + serine => cysteine (M00338)
Citrate cycle, first carbon oxidation, oxaloacetate => 2-oxoglutarate (M00010)
Glycolysis, core module involving three-carbon compounds (M00002)
PRPP biosynthesis, ribose-5P => PRPP (M00005)
Pentose phosphate pathway, non-oxidative phase, fructose-6P => ribose-5P (M00007)
Proline biosynthesis, glutamate => proline (M00015)
Lysine biosynthesis, succinyl-DAP pathway, aspartate => lysine (M00016)
Threonine biosynthesis, aspartate => homoserine => threonine (M00018)
Isoleucine biosynthesis, threonine => 2-oxobutanoate => isoleucine (M00570)
Arginine biosynthesis, ornithine => arginine (M00844)
